Amino acids and related molecules in an organism or community that the file does not name
Subsystem of NT5032 (franciscozorrilla/melanie_screen_GEMs), a genome-scale metabolic model of an organism or community that the file does not name. It holds 7 reactions and 2 genes.
The model file names no subsystems; reactions are grouped by the subsystem or pathway that their identifiers have in BiGG, VMH, KEGG or MetaCyc, so a group may be only a fragment of its pathway.

1. Tetrahydrodipicolinate acetyltransferase, EC 2.3.1.-, 2.3.1.89
   Acetyl-CoA + H2O + 2,3,4,5-Tetrahydrodipicolinate -> CoA + N Acetyl L 2 amino 6 oxopimelate  (cytosol)

2. Acetyl L L diaminopimelate aminotransferase
   L-Glutamate + N Acetyl L 2 amino 6 oxopimelate -> 2-Oxoglutarate + N6 Acetyl LL 2 6 diaminopimelate  (cytosol)
   Genes: NZ_CP075979_1_2083

3. N6 acetyl LL 2 6 diaminoheptanedioate amidohydrolase
   H2O + N6 Acetyl LL 2 6 diaminopimelate <-> LL-2,6-Diaminoheptanedioate + Acetate  (cytosol)

4. L methionine S oxide reductase  trdrd, EC 1.8.4.13, 1.8.4.14
   Reduced thioredoxin + L Methionine S oxide -> H2O + L-Methionine + Oxidized thioredoxin  (cytosol)

5. L methionine R oxide  H2O2
   Hydrogen peroxide + L-Methionine -> H2O + L methionine R oxide  (cytosol)
   Genes: NZ_CP075979_1_1788

6. L methionine R oxide reductase  trdrd
   Reduced thioredoxin + L methionine R oxide -> H2O + L-Methionine + Oxidized thioredoxin  (cytosol)
   Genes: NZ_CP075979_1_1788

7. Ornithine carbamoyltransferase, EC 2.1.3.3
   Carbamoyl phosphate + L Ornithine <-> L-Citrulline + H+ + Phosphate  (cytosol)

Genes: NZ_CP075979_1_2083, NZ_CP075979_1_1788